Toluene degradation - Yersinia pestis Z176003
KEGG pathway ypz00623
Organism: Yersinia pestis Z176003 (Prokaryotes > Bacteria > Enterobacteria > Yersinia)
The steps and any description are KEGG's general ones. This genome's genes are matched to them by orthology.
Class: Metabolism > Xenobiotics biodegradation and metabolism

## Reactions
* 3-Chloro-2-methyldienelactone => 3-Chloro-2-methylmaleylacetate. 3-Chloro-2-methyldienelactone + H2O <=> 3-Chloro-2-methylmaleylacetate (R09220, EC 3.1.1.45). Catalysed by carboxymethylenebutenolidase: YPZ3_3344.
* 2-Chloro-5-methyl-cis-dienelactone => 2-Chloro-5-methylmaleylacetate. 2-Chloro-5-methyl-cis-dienelactone + H2O <=> 2-Chloro-5-methylmaleylacetate (R09222, EC 3.1.1.45). Catalysed by carboxymethylenebutenolidase: YPZ3_3344.
